A KEGG organism pathway
Organism: Brevundimonas mediterranea (Prokaryotes > Bacteria > Alphaproteobacteria > Brevundimonas)
The steps and any description are KEGG's general ones. This genome's genes are matched to them by orthology.

[Reaction sequence 1]
1. Acetyl-CoA + Oxaloacetate <=> Citrate. Citrate + CoA <=> Acetyl-CoA + H2O + Oxaloacetate (R00351, EC 2.3.3.1). Catalysed by citrate synthase: GYM46_05890, gltA (GYM46_14855).
2. Citrate => Isocitrate. Citrate <=> cis-Aconitate + H2O (R01325, EC 4.2.1.3). Catalysed by aconitate hydratase: acnA (GYM46_09485). Then: Isocitrate <=> cis-Aconitate + H2O (R01900, EC 4.2.1.3). Catalysed by aconitate hydratase: acnA. Alternatively: Citrate <=> Isocitrate (R01324, EC 4.2.1.3). Catalysed by aconitate hydratase: acnA.
3. Isocitrate => 2-Oxoglutarate. Isocitrate + NADP+ <=> Oxalosuccinate + NADPH + H+ (R01899, EC 1.1.1.42). Catalysed by isocitrate dehydrogenase: GYM46_08460. Then: Oxalosuccinate <=> 2-Oxoglutarate + CO2 (R00268, EC 1.1.1.42). Catalysed by isocitrate dehydrogenase: GYM46_08460. Alternatively: Isocitrate + NADP+ <=> 2-Oxoglutarate + CO2 + NADPH + H+ (R00267, EC 1.1.1.42). Catalysed by isocitrate dehydrogenase: GYM46_08460.
4. 2-Oxoglutarate + Enzyme N6-(lipoyl)lysine => [Dihydrolipoyllysine-residue succinyltransferase] S-succinyldihydrolipoyllysine. 2-Oxoglutarate + Thiamin diphosphate <=> 3-Carboxy-1-hydroxypropyl-ThPP + CO2 (R00621, EC 1.2.4.2). Catalysed by 2-oxoglutarate dehydrogenase E1 component: GYM46_06450. Then: 3-Carboxy-1-hydroxypropyl-ThPP + Enzyme N6-(lipoyl)lysine <=> [Dihydrolipoyllysine-residue succinyltransferase] S-succinyldihydrolipoyllysine + Thiamin diphosphate (R03316, EC 1.2.4.2). Catalysed by 2-oxoglutarate dehydrogenase E1 component: GYM46_06450. Alternatively: 2-Oxoglutarate + Enzyme N6-(lipoyl)lysine <=> [Dihydrolipoyllysine-residue succinyltransferase] S-succinyldihydrolipoyllysine + CO2 (R01700, EC 1.2.4.2). Catalysed by 2-oxoglutarate dehydrogenase E1 component: GYM46_06450.
5. [Dihydrolipoyllysine-residue succinyltransferase] S-succinyldihydrolipoyllysine => Succinyl-CoA + Enzyme N6-(dihydrolipoyl)lysine. Succinyl-CoA + Enzyme N6-(dihydrolipoyl)lysine <=> CoA + [Dihydrolipoyllysine-residue succinyltransferase] S-succinyldihydrolipoyllysine (R02570, EC 2.3.1.61). Catalysed by 2-oxoglutarate dehydrogenase E2 component (dihydrolipoamide succinyltransferase): odhB (GYM46_06445).
6. Enzyme N6-(dihydrolipoyl)lysine => Enzyme N6-(lipoyl)lysine. Enzyme N6-(dihydrolipoyl)lysine + NAD+ <=> Enzyme N6-(lipoyl)lysine + NADH + H+ (R07618, EC 1.8.1.4). Catalysed by dihydrolipoyl dehydrogenase: lpdA (GYM46_02235), lpdA (GYM46_07185), lpdA (GYM46_07770), lpdA (GYM46_08810), lpdA (GYM46_16315).
7. Succinyl-CoA <=> Succinate. ATP + Succinate + CoA <=> ADP + Orthophosphate + Succinyl-CoA (R00405, EC 6.2.1.5). Catalysed by succinyl-CoA synthetase alpha subunit: sucD (GYM46_06455); succinyl-CoA synthetase beta subunit: sucC (GYM46_06475). Alternatively: Succinyl-CoA + Acetate <=> Acetyl-CoA + Succinate (R10343, EC 2.8.3.18). Catalysed by succinyl-CoA:acetate CoA-transferase: GYM46_15165.
8. Succinate <=> Fumarate. Quinone + Succinate <=> Hydroquinone + Fumarate (R02164, EC 1.3.5.1). Catalysed by succinate dehydrogenase flavoprotein subunit: GYM46_08405; succinate dehydrogenase iron-sulfur subunit: GYM46_08400; succinate dehydrogenase cytochrome b subunit: sdhC (GYM46_08415); succinate dehydrogenase membrane anchor subunit: sdhD (GYM46_08410).
9. Fumarate <=> (S)-Malate. (S)-Malate <=> Fumarate + H2O (R01082, EC 4.2.1.2). Catalysed by fumarate hydratase, class II: fumC (GYM46_16250).
10. (S)-Malate <=> Oxaloacetate. (S)-Malate + NAD+ <=> Oxaloacetate + NADH + H+ (R00342, EC 1.1.1.37). Catalysed by malate dehydrogenase: mdh (GYM46_09580).

[Reaction sequence 2]
1. Glycerone phosphate <=> D-Glyceraldehyde 3-phosphate. D-Glyceraldehyde 3-phosphate <=> Glycerone phosphate (R01015, EC 5.3.1.1). Catalysed by triosephosphate isomerase (TIM): GYM46_14905.
2. D-Glyceraldehyde 3-phosphate <=> 3-Phospho-D-glyceroyl phosphate. D-Glyceraldehyde 3-phosphate + Orthophosphate + NAD+ <=> 3-Phospho-D-glyceroyl phosphate + NADH + H+ (R01061, EC 1.2.1.12). Catalysed by glyceraldehyde 3-phosphate dehydrogenase (phosphorylating): gap (GYM46_03930).
3. 3-Phospho-D-glyceroyl phosphate <=> 3-Phospho-D-glycerate. ATP + 3-Phospho-D-glycerate <=> ADP + 3-Phospho-D-glyceroyl phosphate (R01512, EC 2.7.2.3). Catalysed by phosphoglycerate kinase: GYM46_03940.
4. 3-Phospho-D-glycerate <=> 2-Phospho-D-glycerate. 2-Phospho-D-glycerate <=> 3-Phospho-D-glycerate (R01518, EC 5.4.2.11). Catalysed by 2,3-bisphosphoglycerate-dependent phosphoglycerate mutase: gpmA (GYM46_04695).
5. 2-Phospho-D-glycerate <=> Phosphoenolpyruvate. 2-Phospho-D-glycerate <=> Phosphoenolpyruvate + H2O (R00658, EC 4.2.1.11). Catalysed by enolase 1/2/3: eno (GYM46_16345).
6. Phosphoenolpyruvate => Pyruvate. ATP + Pyruvate <=> ADP + Phosphoenolpyruvate (R00200, EC 2.7.1.40). Catalysed by pyruvate kinase: pyk (GYM46_12645).

[Reaction sequence 3]
1. D-Fructose 6-phosphate + D-Glyceraldehyde 3-phosphate <=> D-Erythrose 4-phosphate + D-Xylulose 5-phosphate (R01067, EC 2.2.1.1). Catalysed by transketolase: tkt (GYM46_03625).
2. D-Erythrose 4-phosphate + D-Fructose 6-phosphate <=> Sedoheptulose 7-phosphate + D-Glyceraldehyde 3-phosphate. Sedoheptulose 7-phosphate + D-Glyceraldehyde 3-phosphate <=> D-Erythrose 4-phosphate + D-Fructose 6-phosphate (R08575, EC 2.2.1.2). Catalysed by transaldolase: fsa (GYM46_08275).
3. Sedoheptulose 7-phosphate + D-Glyceraldehyde 3-phosphate <=> D-Ribose 5-phosphate + D-Xylulose 5-phosphate (R01641, EC 2.2.1.1). Catalysed by transketolase: tkt.
4. D-Xylulose 5-phosphate <=> D-Ribulose 5-phosphate. D-Ribulose 5-phosphate <=> D-Xylulose 5-phosphate (R01529, EC 5.1.3.1). Catalysed by ribulose-phosphate 3-epimerase: GYM46_07155.
5. D-Ribulose 5-phosphate <=> D-Ribose 5-phosphate. D-Ribose 5-phosphate <=> D-Ribulose 5-phosphate (R01056, EC 5.3.1.6). Catalysed by ribose 5-phosphate isomerase A: rpiA (GYM46_15880).

[Reaction sequence 4]
1. Acetyl-CoA + Oxaloacetate <=> Citrate. Reaction R00351 (GYM46_05890, gltA), as in step 1 of reaction sequence 1.
2. Citrate => cis-Aconitate. Reaction R01325 (acnA), as in step 2 of reaction sequence 1.
3. cis-Aconitate => Isocitrate. Reaction R01900 (acnA), as in step 2 of reaction sequence 1.
4. Isocitrate => Glyoxylate. Isocitrate <=> Succinate + Glyoxylate (R00479, EC 4.1.3.1). Catalysed by isocitrate/methylisocitrate lyase: aceA (GYM46_02960).
5. Acetyl-CoA + Glyoxylate <=> (S)-Malate. (S)-Malate + CoA <=> Acetyl-CoA + H2O + Glyoxylate (R00472, EC 2.3.3.9). Catalysed by malate synthase: GYM46_10390.
6. (S)-Malate <=> Oxaloacetate. Reaction R00342 (mdh), as in step 10 of reaction sequence 1.

[Reaction sequence 5]
1. beta-D-Glucose 6-phosphate => D-Glucono-1,5-lactone 6-phosphate. beta-D-Glucose 6-phosphate + NADP+ <=> D-Glucono-1,5-lactone 6-phosphate + NADPH + H+ (R02736, EC 1.1.1.363, 1.1.1.49). Catalysed by glucose-6-phosphate 1-dehydrogenase: zwf (GYM46_05150).
2. D-Glucono-1,5-lactone 6-phosphate => 6-Phospho-D-gluconate. D-Glucono-1,5-lactone 6-phosphate + H2O <=> 6-Phospho-D-gluconate (R02035, EC 3.1.1.31). Catalysed by 6-phosphogluconolactonase: pgl (GYM46_05155).
3. 6-Phospho-D-gluconate => 2-Dehydro-3-deoxy-6-phospho-D-gluconate. 6-Phospho-D-gluconate <=> 2-Dehydro-3-deoxy-6-phospho-D-gluconate + H2O (R02036, EC 4.2.1.12). Catalysed by phosphogluconate dehydratase: GYM46_05160.
4. 2-Dehydro-3-deoxy-6-phospho-D-gluconate <=> D-Glyceraldehyde 3-phosphate + Pyruvate (R05605, EC 4.1.2.14). Catalysed by 2-dehydro-3-deoxyphosphogluconate aldolase / (4S)-4-hydroxy-2-oxoglutarate aldolase: GYM46_04535.

[Reaction sequence 6]
1. Glycine + Lipoylprotein <=> [Protein]-S8-aminomethyldihydrolipoyllysine + CO2 (R03425, EC 1.4.4.2). Catalysed by glycine cleavage system P protein (glycine dehydrogenase) subunit 1: GYM46_12785; glycine cleavage system P protein (glycine dehydrogenase) subunit 2: GYM46_12780.
2. [Protein]-S8-aminomethyldihydrolipoyllysine + Tetrahydrofolate <=> Dihydrolipoylprotein + 5,10-Methylenetetrahydrofolate + Ammonia (R04125, EC 2.1.2.10). Catalysed by glycine cleavage system T protein (aminomethyltransferase): gcvT (GYM46_12795).
3. Dihydrolipoylprotein => Lipoylprotein. Dihydrolipoylprotein + NAD+ <=> Lipoylprotein + NADH + H+ (R03815, EC 1.8.1.4). Catalysed by dihydrolipoyl dehydrogenase: lpdA.
4. From the substrate of step 2: Glycine + Tetrahydrofolate => Ammonia + 5,10-Methylenetetrahydrofolate. Glycine + Tetrahydrofolate + NAD+ <=> 5,10-Methylenetetrahydrofolate + Ammonia + CO2 + NADH + H+ (R01221, EC 1.4.1.27). Catalysed by glycine cleavage system P protein (glycine dehydrogenase) subunit 1: GYM46_12785; glycine cleavage system P protein (glycine dehydrogenase) subunit 2: GYM46_12780; dihydrolipoyl dehydrogenase: lpdA; glycine cleavage system T protein (aminomethyltransferase): gcvT; glycine cleavage system H protein: gcvH (GYM46_12790).

[Reaction sequence 7]
1. Propanoyl-CoA => (S)-Methylmalonyl-CoA. ATP + Propanoyl-CoA + HCO3- <=> ADP + Orthophosphate + (S)-Methylmalonyl-CoA (R01859, EC 6.4.1.3). Catalysed by propionyl-CoA carboxylase alpha subunit: GYM46_03215; propionyl-CoA carboxylase beta subunit: GYM46_03225.
2. (S)-Methylmalonyl-CoA => (R)-Methylmalonyl-CoA. (R)-Methylmalonyl-CoA <=> (S)-Methylmalonyl-CoA (R02765, EC 5.1.99.1). Catalysed by methylmalonyl-CoA/ethylmalonyl-CoA epimerase: mce (GYM46_03200).
3. (R)-Methylmalonyl-CoA <=> Succinyl-CoA (R00833, EC 5.4.99.2). Catalysed by methylmalonyl-CoA mutase: scpA (GYM46_03205), GYM46_03210.

[Reaction sequence 8]
1. L-Serine => O-Acetyl-L-serine. L-Serine + Acetyl-CoA <=> O-Acetyl-L-serine + CoA (R00586, EC 2.3.1.30). Catalysed by serine O-acetyltransferase: cysE (GYM46_01345).
2. O-Acetyl-L-serine + Hydrogen sulfide => L-Cysteine. O-Acetyl-L-serine + Hydrogen sulfide <=> L-Cysteine + Acetate (R00897, EC 2.5.1.47). Catalysed by cysteine synthase: GYM46_03405, cysK (GYM46_04165), GYM46_16305.

[Reaction sequence 9]
1. (S)-Malate <=> Pyruvate + CO2. (S)-Malate + NADP+ <=> Pyruvate + CO2 + NADPH + H+ (R00216, EC 1.1.1.40). Catalysed by malate dehydrogenase (oxaloacetate-decarboxylating)(NADP+): GYM46_07305.
2. Pyruvate => Phosphoenolpyruvate. ATP + Pyruvate + Orthophosphate <=> AMP + Phosphoenolpyruvate + Diphosphate (R00206, EC 2.7.9.1). Catalysed by pyruvate, orthophosphate dikinase: GYM46_12425.

[Reaction sequence 10 (genes listed for only part of it)]
1. CO2 + D-Ribulose 1,5-bisphosphate => 3-Phospho-D-glycerate. Reaction R00024. No gene is listed for this step.
2. 3-Phospho-D-glycerate <=> 3-Phospho-D-glyceroyl phosphate. Reaction R01512 (GYM46_03940), as in step 3 of reaction sequence 2.
3. 3-Phospho-D-glyceroyl phosphate <=> D-Glyceraldehyde 3-phosphate. Reaction R01061 (gap), as in step 2 of reaction sequence 2.
4. D-Glyceraldehyde 3-phosphate <=> Glycerone phosphate. Reaction R01015 (GYM46_14905), as in step 1 of reaction sequence 2.
5. D-Glyceraldehyde 3-phosphate + Glycerone phosphate <=> D-Fructose 1,6-bisphosphate. D-Fructose 1,6-bisphosphate <=> Glycerone phosphate + D-Glyceraldehyde 3-phosphate (R01068, EC 4.1.2.13). Catalysed by fructose-bisphosphate aldolase, class II: GYM46_03945.
6. D-Fructose 1,6-bisphosphate => D-Fructose 6-phosphate. D-Fructose 1,6-bisphosphate + H2O <=> D-Fructose 6-phosphate + Orthophosphate (R00762, EC 3.1.3.11). Catalysed by fructose-1,6-bisphosphatase I: GYM46_12800.
7. D-Fructose 6-phosphate + D-Glyceraldehyde 3-phosphate <=> D-Erythrose 4-phosphate + D-Xylulose 5-phosphate. Reaction R01067 (tkt), as in step 1 of reaction sequence 3.
8. D-Erythrose 4-phosphate + Glycerone phosphate => Sedoheptulose 1,7-bisphosphate. Sedoheptulose 1,7-bisphosphate <=> Glycerone phosphate + D-Erythrose 4-phosphate (R01829, EC 4.1.2.13). Catalysed by fructose-bisphosphate aldolase, class II: GYM46_03945.
9. From the product of step 7: D-Erythrose 4-phosphate + D-Fructose 6-phosphate <=> Sedoheptulose 7-phosphate + D-Glyceraldehyde 3-phosphate. Reaction R08575 (fsa), as in step 2 of reaction sequence 3.
10. From the product of step 8: Sedoheptulose 1,7-bisphosphate => Sedoheptulose 7-phosphate. Reaction R01845. No gene is listed for this step.
11. Sedoheptulose 7-phosphate + D-Glyceraldehyde 3-phosphate <=> D-Ribose 5-phosphate + D-Xylulose 5-phosphate. Reaction R01641 (tkt), as in step 3 of reaction sequence 3.
12. D-Ribose 5-phosphate <=> D-Ribulose 5-phosphate. Reaction R01056 (rpiA), as in step 5 of reaction sequence 3.
13. From the product of step 11: D-Xylulose 5-phosphate <=> D-Ribulose 5-phosphate. Reaction R01529 (GYM46_07155), as in step 4 of reaction sequence 3.
14. D-Ribulose 5-phosphate => D-Ribulose 1,5-bisphosphate. Reaction R01523. No gene is listed for this step.

[Reaction sequence 11 (genes listed for only part of it)]
1. beta-D-Glucose 6-phosphate => D-Glucono-1,5-lactone 6-phosphate. Reaction R02736 (zwf), as in step 1 of reaction sequence 5. Alternatively: beta-D-Glucose 6-phosphate + NAD+ <=> D-Glucono-1,5-lactone 6-phosphate + NADH + H+ (R10907, EC 1.1.1.363). Catalysed by glucose-6-phosphate 1-dehydrogenase: zwf.
2. D-Glucono-1,5-lactone 6-phosphate => 6-Phospho-D-gluconate. Reaction R02035 (pgl), as in step 2 of reaction sequence 5.
3. 6-Phospho-D-gluconate => D-Ribulose 5-phosphate. Reaction R01528 or R10221. No gene is listed for this step.
4. D-Ribulose 5-phosphate <=> D-Xylulose 5-phosphate. Reaction R01529 (GYM46_07155), as in step 4 of reaction sequence 3.
5. From the product of step 3: D-Ribulose 5-phosphate <=> D-Ribose 5-phosphate. Reaction R01056 (rpiA), as in step 5 of reaction sequence 3.
6. D-Ribose 5-phosphate + D-Xylulose 5-phosphate <=> Sedoheptulose 7-phosphate + D-Glyceraldehyde 3-phosphate. Reaction R01641 (tkt), as in step 3 of reaction sequence 3.
7. Sedoheptulose 7-phosphate + D-Glyceraldehyde 3-phosphate <=> D-Erythrose 4-phosphate + D-Fructose 6-phosphate. Reaction R08575 (fsa), as in step 2 of reaction sequence 3.
8. D-Erythrose 4-phosphate + D-Xylulose 5-phosphate <=> D-Fructose 6-phosphate + D-Glyceraldehyde 3-phosphate. Reaction R01067 (tkt), as in step 1 of reaction sequence 3.
9. D-Fructose 6-phosphate <=> alpha-D-Glucose 6-phosphate. alpha-D-Glucose 6-phosphate <=> D-Fructose 6-phosphate (R13199, EC 5.3.1.9). Catalysed by glucose-6-phosphate isomerase: pgi (GYM46_07685).
10. alpha-D-Glucose 6-phosphate <=> beta-D-Glucose 6-phosphate (R02739, EC 5.3.1.9). Catalysed by glucose-6-phosphate isomerase: pgi.

[Reaction sequence 12 (genes listed for only part of it)]
1. Acetyl-CoA <=> Acetoacetyl-CoA. 2 Acetyl-CoA <=> CoA + Acetoacetyl-CoA (R00238, EC 2.3.1.16, 2.3.1.9). Catalysed by acetyl-CoA C-acetyltransferase: GYM46_05695, GYM46_07620, GYM46_09650, GYM46_10895.
2. Acetoacetyl-CoA <=> (R)-3-Hydroxybutanoyl-CoA. (R)-3-Hydroxybutanoyl-CoA + NADP+ <=> Acetoacetyl-CoA + NADPH + H+ (R01977, EC 1.1.1.36). Catalysed by acetoacetyl-CoA reductase: phbB (GYM46_11280).
3. (R)-3-Hydroxybutanoyl-CoA <=> Crotonoyl-CoA. (R)-3-Hydroxybutanoyl-CoA <=> Crotonoyl-CoA + H2O (R03027, EC 4.2.1.55). Catalysed by 3-hydroxybutyryl-CoA dehydratase: GYM46_12005.
4. Crotonoyl-CoA => (2S)-Ethylmalonyl-CoA. Reaction R09291. No gene is listed for this step.
5. (2S)-Ethylmalonyl-CoA <=> (2R)-Ethylmalonyl-CoA (R09979, EC 5.1.99.1). Catalysed by methylmalonyl-CoA/ethylmalonyl-CoA epimerase: mce.
6. (2R)-Ethylmalonyl-CoA => (2S)-Methylsuccinyl-CoA. Reaction R09292. No gene is listed for this step.
7. (2S)-Methylsuccinyl-CoA => 2-Methylfumaryl-CoA. Reaction R09293. No gene is listed for this step.
8. 2-Methylfumaryl-CoA <=> L-erythro-3-Methylmalyl-CoA. Reaction R05076. No gene is listed for this step.
9. L-erythro-3-Methylmalyl-CoA <=> Propanoyl-CoA + Glyoxylate. Reaction R00934. No gene is listed for this step.
10. Glyoxylate <=> L-Malyl-CoA. Reaction R00473. No gene is listed for this step.
11. L-Malyl-CoA => (S)-Malate. Reaction R10612. No gene is listed for this step.
12. From the product of step 9: Propanoyl-CoA => (S)-Methylmalonyl-CoA. Reaction R01859 (GYM46_03215, GYM46_03225), as in step 1 of reaction sequence 7.
13. (S)-Methylmalonyl-CoA => (R)-Methylmalonyl-CoA. Reaction R02765 (mce), as in step 2 of reaction sequence 7.
14. (R)-Methylmalonyl-CoA => Succinyl-CoA. Reaction R00833 (scpA, GYM46_03210), as in step 3 of reaction sequence 7.

[Reaction sequence 13 (genes listed for only part of it)]
1. 3-Phospho-D-glycerate => 3-Phosphonooxypyruvate. 3-Phospho-D-glycerate + NAD+ <=> 3-Phosphonooxypyruvate + NADH + H+ (R01513, EC 1.1.1.95). Catalysed by D-3-phosphoglycerate dehydrogenase / 2-oxoglutarate reductase: serA (GYM46_01610).
2. 3-Phosphonooxypyruvate => O-Phospho-L-serine. O-Phospho-L-serine + 2-Oxoglutarate <=> 3-Phosphonooxypyruvate + L-Glutamate (R04173, EC 2.6.1.52). Catalysed by phosphoserine aminotransferase: GYM46_03980.
3. O-Phospho-L-serine => L-Serine. Reaction R00582. No gene is listed for this step.

[Further reactions]
* Acetyl-CoA => Malonyl-CoA. ATP + Acetyl-CoA + HCO3- <=> ADP + Orthophosphate + Malonyl-CoA (R00742, EC 6.4.1.2). Catalysed by acetyl-CoA carboxylase, biotin carboxylase subunit: accC (GYM46_01810); acetyl-CoA carboxylase carboxyl transferase subunit alpha: GYM46_13690; acetyl-CoA carboxylase carboxyl transferase subunit beta: GYM46_05840; acetyl-CoA carboxylase biotin carboxyl carrier protein: accB (GYM46_01805).
* 3-Hydroxypropionyl-CoA => Propenoyl-CoA. 3-Hydroxypropionyl-CoA <=> Propenoyl-CoA + H2O (R03045, EC 4.2.1.17). Catalysed by 3-hydroxyacyl-CoA dehydrogenase / enoyl-CoA hydratase / 3-hydroxybutyryl-CoA epimerase: GYM46_09645.
* Crotonoyl-CoA <=> (S)-3-Hydroxybutanoyl-CoA. (S)-3-Hydroxybutanoyl-CoA <=> Crotonoyl-CoA + H2O (R03026, EC 4.2.1.17). Catalysed by 3-hydroxyacyl-CoA dehydrogenase / enoyl-CoA hydratase / 3-hydroxybutyryl-CoA epimerase: GYM46_09645.
* (S)-3-Hydroxybutanoyl-CoA <=> Acetoacetyl-CoA. (S)-3-Hydroxybutanoyl-CoA + NAD+ <=> Acetoacetyl-CoA + NADH + H+ (R01975, EC 1.1.1.35). Catalysed by 3-hydroxyacyl-CoA dehydrogenase / enoyl-CoA hydratase / 3-hydroxybutyryl-CoA epimerase: GYM46_09645.
* Phosphoenolpyruvate => Oxaloacetate. Orthophosphate + Oxaloacetate <=> H2O + Phosphoenolpyruvate + CO2 (R00345, EC 4.1.1.31). Catalysed by phosphoenolpyruvate carboxylase: ppc (GYM46_09730).
* alpha-D-Glucose => alpha-D-Glucose 6-phosphate. ATP + alpha-D-Glucose <=> ADP + alpha-D-Glucose 6-phosphate (R01786, EC 2.7.1.2). Catalysed by glucokinase: glk (GYM46_05165).
* Glycine => L-Serine. 5,10-Methylenetetrahydrofolate + Glycine + H2O <=> Tetrahydrofolate + L-Serine (R00945, EC 2.1.2.1). Catalysed by glycine hydroxymethyltransferase: GYM46_16180.
* Acetate => Acetyl-CoA. ATP + Acetate + CoA <=> AMP + Diphosphate + Acetyl-CoA (R00235, EC 6.2.1.1). Catalysed by acetyl-CoA synthetase: acs (GYM46_15945).
* 10-Formyltetrahydrofolate => 5,10-Methenyltetrahydrofolate. 5,10-Methenyltetrahydrofolate + H2O <=> 10-Formyltetrahydrofolate + H+ (R01655, EC 3.5.4.9). Catalysed by methylenetetrahydrofolate dehydrogenase (NADP+) / methenyltetrahydrofolate cyclohydrolase: GYM46_15815.
* 5,10-Methenyltetrahydrofolate => 5,10-Methylenetetrahydrofolate. 5,10-Methylenetetrahydrofolate + NADP+ <=> 5,10-Methenyltetrahydrofolate + NADPH (R01220, EC 1.5.1.5). Catalysed by methylenetetrahydrofolate dehydrogenase (NADP+) / methenyltetrahydrofolate cyclohydrolase: GYM46_15815.
* 5,10-Methylenetetrahydrofolate => 5-Methyltetrahydrofolate. 5-Methyltetrahydrofolate + NAD+ <=> 5,10-Methylenetetrahydrofolate + NADH + H+ (R07168, EC 1.5.1.54). Catalysed by methylenetetrahydrofolate reductase (NADH): metF (GYM46_13645).
* 3-Oxopropanoate => Acetyl-CoA. 3-Oxopropanoate + CoA + NAD+ <=> Acetyl-CoA + CO2 + NADH + H+ (R00705, EC 1.2.1.18, 1.2.1.27). Catalysed by malonate-semialdehyde dehydrogenase (acetylating) / methylmalonate-semialdehyde dehydrogenase: GYM46_10860.
* 3-Oxopropanoate => Acetyl-CoA. 3-Oxopropanoate + CoA + NADP+ <=> Acetyl-CoA + CO2 + NADPH + H+ (R00706, EC 1.2.1.18). Catalysed by malonate-semialdehyde dehydrogenase (acetylating) / methylmalonate-semialdehyde dehydrogenase: GYM46_10860.
* D-Ribose 5-phosphate <=> 5-Phospho-alpha-D-ribose 1-diphosphate. ATP + D-Ribose 5-phosphate <=> AMP + 5-Phospho-alpha-D-ribose 1-diphosphate (R01049, EC 2.7.6.1). Catalysed by ribose-phosphate pyrophosphokinase: GYM46_02945.
* (Z)-But-2-ene-1,2,3-tricarboxylate <=> (2S,3R)-3-Hydroxybutane-1,2,3-tricarboxylate. (2S,3R)-3-Hydroxybutane-1,2,3-tricarboxylate <=> (Z)-But-2-ene-1,2,3-tricarboxylate + H2O (R04425, EC 4.2.1.99). Catalysed by aconitate hydratase A / 2-methylisocitrate dehydratase: acnA.
* Pyruvate => Acetyl-CoA. Pyruvate + CoA + NAD+ <=> Acetyl-CoA + CO2 + NADH + H+ (R00209, EC 1.2.1.104). Catalysed by pyruvate dehydrogenase E1 component subunit alpha: pdhA (GYM46_16335); pyruvate dehydrogenase E1 component subunit beta: GYM46_16330; dihydrolipoyl dehydrogenase: lpdA; pyruvate dehydrogenase E2 component (dihydrolipoyllysine-residue acetyltransferase): GYM46_16325.
* (S)-3-Hydroxybutanoyl-CoA <=> Acetoacetyl-CoA. (S)-3-Hydroxybutanoyl-CoA + NADP+ <=> Acetoacetyl-CoA + NADPH + H+ (R01976, EC 1.1.1.157). Catalysed by 3-hydroxybutyryl-CoA dehydrogenase: GYM46_08205.
* 2-Oxoglutarate => Succinyl-CoA. 2-Oxoglutarate + CoA + NAD+ <=> Succinyl-CoA + CO2 + NADH + H+ (R08549, EC 1.2.1.105). Catalysed by 2-oxoglutarate dehydrogenase E1 component: GYM46_06450; dihydrolipoyl dehydrogenase: lpdA; 2-oxoglutarate dehydrogenase E2 component (dihydrolipoamide succinyltransferase): odhB.
* alpha-D-Glucose 6-phosphate <=> beta-D-Fructose 6-phosphate (R02740, EC 5.3.1.9). Catalysed by glucose-6-phosphate isomerase: pgi.
* L-Serine => Ammonia + Pyruvate. L-Serine <=> Pyruvate + Ammonia (R00220, EC 4.3.1.19). Catalysed by threonine dehydratase: GYM46_05925, GYM46_07265, ilvA (GYM46_11515).
* Ammonia => Carbamoyl phosphate. ATP + Ammonia + HCO3- <=> ADP + Carbamoyl phosphate + H2O (R00150, EC 2.7.2.2). Catalysed by carbamate kinase: GYM46_00425.
* Formaldehyde => Formate. S-Formylglutathione + H2O <=> Formate + Glutathione (R00527, EC 3.1.2.12). Catalysed by S-formylglutathione hydrolase: fghA (GYM46_10980).
* Formaldehyde => Formate. S-(Hydroxymethyl)glutathione + NAD+ <=> S-Formylglutathione + NADH + H+ (R06983, EC 1.1.1.284). Catalysed by S-(hydroxymethyl)glutathione dehydrogenase / alcohol dehydrogenase: GYM46_10970.
* D-Glucono-1,5-lactone => D-Gluconic acid. D-Glucono-1,5-lactone + H2O <=> D-Gluconic acid (R01519, EC 3.1.1.17). Catalysed by gluconolactonase: GYM46_00585, GYM46_16595.

This pathway is Carbon metabolism - Brevundimonas mediterranea.
KEGG pathway bmed01200
Class: Pathway map

Carbon metabolism is the most basic aspect of life. This map presents an overall view of central carbon metabolism, where the number of carbons is shown for each compound denoted by a circle, excluding a cofactor (CoA, CoM, THF, or THMPT) that is replaced by an asterisk. The map contains carbon utilization pathways of glycolysis (map00010), pentose phosphate pathway (map00030), and citrate cycle (map00020), and six known carbon fixation pathways (map00710 and map00720) as well as some pathways of methane metabolism (map00680). The six carbon fixation pathways are: (1) reductive pentose phosphate cycle (Calvin cycle) in plants and cyanobacteria that perform oxygenic photosynthesis, (2) reductive citrate cycle in photosynthetic green sulfur bacteria and some chemolithoautotrophs, (3) 3-hydroxypropionate bi-cycle in photosynthetic green nonsulfur bacteria, two variants of 4-hydroxybutyrate pathways in Crenarchaeota called (4) hydroxypropionate-hydroxybutyrate cycle and (5) dicarboxylate-hydroxybutyrate cycle, and (6) reductive acetyl-CoA pathway in methanogenic bacteria.

[Modules complete in this genome]
* Cysteine biosynthesis, serine => cysteine (M00021)
* Citrate cycle, first carbon oxidation, oxaloacetate => 2-oxoglutarate (M00010)
* Citrate cycle, second carbon oxidation, 2-oxoglutarate => oxaloacetate (M00011)
* Glyoxylate cycle (M00012)
* Glycolysis, core module involving three-carbon compounds (M00002)
* PRPP biosynthesis, ribose-5P => PRPP (M00005)
* Pentose phosphate pathway, non-oxidative phase, fructose-6P => ribose-5P (M00007)
* Entner-Doudoroff pathway, glucose-6P => glyceraldehyde-3P + pyruvate (M00008)
* Citrate cycle (TCA cycle, Krebs cycle) (M00009)
* Propanoyl-CoA metabolism, propanoyl-CoA => succinyl-CoA (M00741)
* Glycine cleavage system (M00621)
* CAM (Crassulacean acid metabolism), dark (M00168)
* Pyruvate oxidation, pyruvate => acetyl-CoA (M00307)
* CAM (Crassulacean acid metabolism), light (M00169)
